AGORA2 Streptococcus pneumoniae 7286 06: Reactions with no subsystem
Organism: Streptococcus pneumoniae 7286 06
4 reactions and 5 genes.

- ADP [cytosol] + 4 H+ [extracellular space] + phosphate [cytosol] -> ATP [cytosol] + H2O [cytosol] + 3 H+ [cytosol]. ATP synthase (four protons for one ATP) (EC 3.6.3.14), encoded by SPAR128_RS09750 and SPAR128_RS09755 and unknown genes and SPAR128_RS09760 and unknown genes and SPAR128_RS09770 and SPAR128_RS09765.
- H+ + Menaquinol 8 + Trimethylamine N-oxide -> H2O + Menaquinone 8 + trimethylamine in the cytosol. Trimethylamine N-oxide reductase (menaquinol 8) (EC 1.6.6.9), no gene assigned.
- 0.0079397 10-Formyltetrahydrofolate + 0.0079397 2-Demethylmenaquinone 8 + 0.0079397 5-Methyltetrahydrofolate + 0.0079397 acyl carrier protein + 0.0018061 Peptidoglycan polymer (n subunits) + 0.0079397 Adenosylcobalamin + 0.0018061 Anteisoheptadecanoyllipoteichoic acid (n=24), linked, unsubstituted + 0.0018061 Anteisoheptadecanoyllipoteichoic acid (n=24), linked, N-acetyl-D-glucosamine + 0.0018061 Anteisoheptadecanoyllipoteichoic acid (n=24), linked, D-alanine substituted + 0.0018061 Anteisoheptadecanoyllipoteichoic acid (n=24), linked, glucose substituted + 0.26756 L-alanine + 0.0079397 S-Adenosyl-L-methionine + 0.1934 L-arginine + 0.14833 L-asparagine + 0.14833 L-aspartate + 41.2914 ATP + 0.0079397 calcium(2+) + 0.0079397 Chloride + 0.0085871 cardiolipin (tetraoctadecanoyl, n-C18:0) + 0.0085871 cardiolipin (14-methyl-hexadecanoyl, anteiso-C17) + 0.0085871 cardiolipin (15-methyl-hexadecanoyl, iso-C17) + 0.0079397 CoA + 0.0079397 Co2+ + 0.026124 CTP + 0.0079397 Cu2+ + 0.056954 L-cysteine + 0.016153 dATP + 0.010724 dCTP + 0.010724 dGTP + DNA replication + 0.016153 dTTP + 0.0079397 FAD + 0.0079397 Fe2+ + 0.0079397 Fe3+ + 0.261 L-glutamine + 0.261 L-glutamate + 0.40933 Glycine + 0.0018061 glycerol teichoic acid (n=45), linked, unsubstituted + 0.0018061 glycerol teichoic acid (n=45), linked, D-ala substituted + 0.0018061 glycerol teichoic acid (n=45), linked, glucose substituted + 0.0079397 Reduced glutathione + 0.042403 GTP + 41.257 H+ + 0.081948 L-histidine + 0.0018061 Isoheptadecanoyllipoteichoic acid (n=24), linked, unsubstituted + 0.0018061 Isoheptadecanoyllipoteichoic acid (n=24), linked, N-acetyl-D-glucosamine + 0.0018061 Isoheptadecanoyllipoteichoic acid (n=24), linked, D-alanine substituted + 0.0018061 Isoheptadecanoyllipoteichoic acid (n=24), linked, glucose substituted + 0.27043 L-isoleucine + 0.0079397 potassium + 0.34746 L-leucine + 0.3237 L-lysine + 0.1135 L-methionine + 0.0079397 magnesium + 0.0079397 Mn2+ + 0.0079397 Menaquinone 8 + 0.0079397 NAD+ + 0.0079397 NADP+ + 0.0085871 phosphatidylethanolamine (dioctadecanoyl, n-C18:0) + 0.0085871 Phosphatidylethanolamine (14-methyl-hexadecanoyl, anteiso-C17) + 0.0085871 Phosphatidylethanolamine (15-methyl-hexadecanoyl, iso-C17) + 0.0085871 Phosphatidylglycerol (dioctadecanoyl, n-C18:0) + 0.0085871 Phosphatidylglycerol (14-methyl-hexadecanoyl, anteiso-C17) + 0.0085871 Phosphatidylglycerol (15-methyl-hexadecanoyl, iso-C17) + 0.17619 L-phenylalanine + 0.0079397 Protoheme + 0.16103 L-proline + Protein biosynthesis + 0.0079397 Putrescine + 0.0079397 Pyridoxal 5-phosphate + 0.0079397 Ubiquinone-8 + 0.0079397 Riboflavin + RNA transcription + 0.21675 L-serine + 0.0079397 Siroheme + 0.0079397 sulfate + 0.0079397 Spermidine + 0.0018061 Stearoyllipoteichoic acid (n=24), linked, unsubstituted + 0.0018061 Stearoyllipoteichoic acid (n=24), linked, N-acetyl-D-glucosamine + 0.0018061 Stearoyllipoteichoic acid (n=24), linked, D-alanine substituted + 0.0018061 Stearoyllipoteichoic acid (n=24), linked, glucose substituted + 0.0018061 minor teichoic acid (acetylgalactosamine glucose phosphate, n=30) + 0.0079397 5,6,7,8-Tetrahydrofolate + 0.0079397 Thiamine diphosphate + 0.18684 L-threonine + 0.054496 L-tryptophan + 0.11104 L-tyrosine + 0.0018061 Undecaprenyl diphosphate + 0.028225 UTP + 0.30772 L-valine + 0.0079397 Zinc -> 0.0072242 Peptidoglycan polymer (n-1 subunits) + 41.257 ADP + 0.0079397 apoprotein + Produced biomass + 0.0079397 Cobinamide + 0.0079397 5,6-Dimethylbenzimidazole + 45.354 H2O + 41.2491 phosphate + 0.1849 Diphosphate in the cytosol. bio1, no gene assigned.
- 2-Demethylmenaquinol 8 + H+ + Trimethylamine N-oxide -> 2-Demethylmenaquinone 8 + H2O + trimethylamine in the cytosol. Trimethylamine N-oxide reductase (demethylmenaquinol 8) (EC 1.6.6.9), no gene assigned.

Genes: SPAR128_RS09750, SPAR128_RS09755, SPAR128_RS09760, SPAR128_RS09770, SPAR128_RS09765